One subsystem of ArabidopsisCoreModel (antoniofranky/COCOA.jl), a genome-scale metabolic model of an organism or community that the file does not name: 4 reactions.

reaction | equation | compartment | EC | gene rule | PMID
Amino acid composition | L-Glutamine + L-Aspartate + L-Glutamate + L-Asparagine + L-Serine + L-Cysteine + L-Threonine + Glycine + L-Methionine + L-Proline + L-Alanine + L-Arginine + L-Lysine + L-Histidine + L-Isoleucine + L-Leucine + L-Phenylalanine + L-Tryptophan + L-Tyrosine + L-Valine => | cytosol | - | - | -
Carbon limiting biomass | 227.347 Starch, X+2 glucose units [chloroplast] + 2.27742 Maltose [cytosol] + 33.8494 D-Glucose [cytosol] + 0.58559 Adenosine triphosphate [cytosol] + 0.61307 Uridine triphosphate [cytosol] + 45.3982 Sucrose [cytosol] + 14.7742 D-Fructose [cytosol] + 1.15818 Trehalose [cytosol] + 363.883 Cellulose, 2 repeat units [cytosol] + 1.30199 Succinate [mitochondrion] + 77.5839 Fumarate [mitochondrion] + 38.112 Malate [mitochondrion] + 0.31189 Shikimate [chloroplast] + 779.97 Malonyl-acyl-carrier-protein [chloroplast] + 14.6073 L-Ornithine [chloroplast] + 45.7267 L-Glutamine [cytosol] + 90.6841 L-Aspartate [cytosol] + 103.376 L-Glutamate [cytosol] + 61.8204 L-Asparagine [cytosol] + 132.782 L-Serine [cytosol] + 27.9121 L-Cysteine [cytosol] + 0.15305 4-Aminobutyrate [cytosol] + 125.429 L-Threonine [cytosol] + 245.77 Glycine [cytosol] + 30.3798 L-Methionine [cytosol] + 5.53164 Urea [mitochondrion] + 96.8832 L-Proline [cytosol] + 0.49638 Cytidine triphosphate [cytosol] + 0.40478 Guanosine triphosphate [cytosol] + 0.68091 2-Deoxyadenosine 5-triphosphate [cytosol] + 0.40366 2-Deoxycytidine 5-triphosphate [cytosol] + 0.37141 2-Deoxyguanosine 5-triphosphate [cytosol] + 0.69281 2-Deoxythymidine 5-triphosphate [cytosol] + 207.461 L-Alanine [cytosol] + 64.1977 L-Arginine [cytosol] + 92.8976 L-Lysine [cytosol] + 29.8197 L-Histidine [cytosol] + 80.5717 L-Isoleucine [cytosol] + 142.422 L-Leucine [cytosol] + 59.6508 L-Phenylalanine [cytosol] + 15.0859 L-Tryptophan [cytosol] + 42.3346 L-Tyrosine [cytosol] + 131.213 L-Valine [cytosol] => 2673.89 H+ [chloroplast] + 779.97 Acyl-carrier protein [chloroplast] | several | - | - | -
Nitrogen limiting biomass | 335.543 Starch, X+2 glucose units [chloroplast] + 5.37965 Maltose [cytosol] + 23.5392 D-Glucose [cytosol] + 0.62086 Adenosine triphosphate [cytosol] + 0.65 Uridine triphosphate [cytosol] + 87.0151 Sucrose [cytosol] + 10.6691 D-Fructose [cytosol] + 2.82436 Trehalose [cytosol] + 363.883 Cellulose, 2 repeat units [cytosol] + 1.62992 Succinate [mitochondrion] + 11.5874 Fumarate [mitochondrion] + 10.8986 Malate [mitochondrion] + 0.19059 Shikimate [chloroplast] + 826.957 Malonyl-acyl-carrier-protein [chloroplast] + 9.64682 L-Ornithine [chloroplast] + 84.1204 L-Glutamine [cytosol] + 154.489 L-Aspartate [cytosol] + 176.895 L-Glutamate [cytosol] + 110.85 L-Asparagine [cytosol] + 224.023 L-Serine [cytosol] + 47.3624 L-Cysteine [cytosol] + 0.58323 4-Aminobutyrate [cytosol] + 204.616 L-Threonine [cytosol] + 415.158 Glycine [cytosol] + 51.8182 L-Methionine [cytosol] + 10.3653 Urea [mitochondrion] + 164.003 L-Proline [cytosol] + 0.52628 Cytidine triphosphate [cytosol] + 0.42916 Guanosine triphosphate [cytosol] + 0.72193 2-Deoxyadenosine 5-triphosphate [cytosol] + 0.42798 2-Deoxycytidine 5-triphosphate [cytosol] + 0.39378 2-Deoxyguanosine 5-triphosphate [cytosol] + 0.73455 2-Deoxythymidine 5-triphosphate [cytosol] + 351.016 L-Alanine [cytosol] + 142.535 L-Arginine [cytosol] + 159.107 L-Lysine [cytosol] + 50.5994 L-Histidine [cytosol] + 136.842 L-Isoleucine [cytosol] + 241.743 L-Leucine [cytosol] + 101.656 L-Phenylalanine [cytosol] + 26.6481 L-Tryptophan [cytosol] + 71.7365 L-Tyrosine [cytosol] + 222.618 L-Valine [cytosol] => 5581.92 H+ [chloroplast] + 826.957 Acyl-carrier protein [chloroplast] | several | - | - | -
Light limiting biomass | 517.339 Starch, X+2 glucose units [chloroplast] + 4.57855 Maltose [cytosol] + 32.4211 D-Glucose [cytosol] + 1.02743 Adenosine triphosphate [cytosol] + 1.07564 Uridine triphosphate [cytosol] + 53.8081 Sucrose [cytosol] + 21.1154 D-Fructose [cytosol] + 1.01299 Trehalose [cytosol] + 638.438 Cellulose, 2 repeat units [cytosol] + 1.73186 Succinate [mitochondrion] + 117.916 Fumarate [mitochondrion] + 89.4739 Malate [mitochondrion] + 0.665382 Shikimate [chloroplast] + 1368.47 Malonyl-acyl-carrier-protein [chloroplast] + 2.78361 L-Ornithine [chloroplast] + 89.944 L-Glutamine [cytosol] + 177.273 L-Aspartate [cytosol] + 204.215 L-Glutamate [cytosol] + 123.769 L-Asparagine [cytosol] + 258.788 L-Serine [cytosol] + 54.5962 L-Cysteine [cytosol] + 0.164942 4-Aminobutyrate [cytosol] + 239.812 L-Threonine [cytosol] + 479.829 Glycine [cytosol] + 58.978 L-Methionine [cytosol] + 4.98358 Urea [mitochondrion] + 189.552 L-Proline [cytosol] + 0.870906 Cytidine triphosphate [cytosol] + 0.710192 Guanosine triphosphate [cytosol] + 1.19467 2-Deoxyadenosine 5-triphosphate [cytosol] + 0.708227 2-Deoxycytidine 5-triphosphate [cytosol] + 0.651644 2-Deoxyguanosine 5-triphosphate [cytosol] + 1.21555 2-Deoxythymidine 5-triphosphate [cytosol] + 404.716 L-Alanine [cytosol] + 131.032 L-Arginine [cytosol] + 181.756 L-Lysine [cytosol] + 58.3276 L-Histidine [cytosol] + 157.603 L-Isoleucine [cytosol] + 278.566 L-Leucine [cytosol] + 116.959 L-Phenylalanine [cytosol] + 29.6005 L-Tryptophan [cytosol] + 82.5134 L-Tyrosine [cytosol] + 256.631 L-Valine [cytosol] => 5483.81 H+ [chloroplast] + 1368.47 Acyl-carrier protein [chloroplast] | several | - | - | -

Subsystem: biomass reaction